Glycine, serine and threonine metabolism in an organism or community that the file does not name
Subsystem of 1496.5909.PATRIC.KEGGprot.bhi (csbl/cdifficile_diet_interactions), a genome-scale metabolic model of an organism or community that the file does not name. It holds 20 reactions and 32 genes.
The model file names no subsystems; reactions are grouped by the subsystem or pathway that their identifiers have in BiGG, VMH, KEGG or MetaCyc, so a group may be only a fragment of its pathway.
Identifiers like amt:Amet_1194 are KEGG genes, often of other species, which seem to stand in for this genome's matching genes.

1. R09800 (rxn16641_c), EC 3.5.4.44
   Ectoine + H2O ⇌ (2S)-2-acetamido-4-aminobutanoate  (cytosol)
   Genes: amt:Amet_1194 or keb:GXN75_13265 or bkw:BkAM31D_11445 or bco:Bcell_3360

2. D-Serine Ammonia-Lyase (rxn32727_c), EC 4.3.1.18
   D-Serine → NH3 + Pyruvate  (cytosol)
   Genes: ppr:PBPRA1270

3. Serine--Pyruvate Aminotransferase (rxn33642_c), EC 2.6.1.51
   Pyruvate + L-Serine ⇌ L-Alanine + Hydroxypyruvate  (cytosol)
   Genes: cex:CSE_12940 or pcl:Pcal_1612

4. Serine--Glyoxylate Aminotransferase (rxn33134_c), EC 2.6.1.45
   Glyoxalate + L-Serine ⇌ Hydroxypyruvate + Glycine  (cytosol)
   Genes: cex:CSE_12940 or pcl:Pcal_1612

5. 5,10-Methylenetetrahydrofolate:glycine hydroxymethyltransferase (rxn38130_c), EC 2.1.2.1
   L-Serine + Tetrahydrofolate ⇌ H2O + Glycine + 5-10-Methylenetetrahydrofolate  (cytosol)
   Genes: cdf:CD630_28340 or cdc:CD196_2568

6. Rxn0-5234.M.Chlamyexp.L-Allo-Threonine (rxn38981_c), EC 4.1.2.48, 4.1.2.49, 4.1.2.5
   L-Allothreonine ⇌ Glycine + Acetaldehyde  (cytosol)
   Genes: cdc:CD196_2431

7. Threonine Aldolase (rxn35214_c), EC 4.1.2.5
   L-Threonine ⇌ Glycine + Acetaldehyde  (cytosol)
   Genes: cdc:CD196_2431

8. Glycine Transaminase (rxn35212_c), EC 2.6.1.4, 2.6.1.44
   L-Glutamate + Glyoxalate ⇌ 2-Oxoglutarate + Glycine  (cytosol)
   Genes: cex:CSE_12940 or pcl:Pcal_1612

9. L-2,4-diaminobutyrate:2-oxoglutarate 4-aminotransferase (rxn04786_c), EC 2.6.1.-, 2.6.1.76
   L-Glutamate + L-Aspartate4-semialdehyde ⇌ L-2,4-Diaminobutyrate + 2-Oxoglutarate  (cytosol)
   Genes: pbh:AAW51_2718

10. Homoserine Dehydrogenase (rxn27933_c), EC 1.1.1.3
   L-Homoserine + NAD ⇌ L-Aspartate4-semialdehyde + NADH + H+  (cytosol)
   Genes: cdc:CD196_1502 or cfu:CFU_2457 or cdc:CD196_1025

11. Homoserine Dehydrogenase (rxn27932_c), EC 1.1.1.3
   NADP + L-Homoserine ⇌ NADPH + H+ + L-Aspartate4-semialdehyde  (cytosol)
   Genes: cdc:CD196_1502 or cfu:CFU_2457 or cdc:CD196_1025

12. Aspartate-Semialdehyde Dehydrogenase (rxn33374_c), EC 1.2.1.11
   4-Phospho-L-aspartate + NADPH + H+ ⇌ NADP + Phosphate + L-Aspartate4-semialdehyde  (cytosol)
   Genes: cdf:CD630_32240 or kci:CKCE_0405

13. Creatine amidinohydrolase (rxn01142_c), EC 3.5.3.3
   Creatine + H2O → Urea + Sarcosine  (cytosol)
   Genes: apm:HIMB5_00002710 or mamo:A6B35_32655 or cfn:CFAL_02435

14. Phosphoglycerate Dehydrogenase (rxn31801_c), EC 1.1.1.95
   3-Phosphoglycerate + NAD ⇌ 3-Phosphonooxypyruvate + NADH + H+  (cytosol)
   Genes: cdf:CD630_09950 or lku:APS55_04210

15. ATP:L-homoserine O-phosphotransferase (rxn38153_c), EC 2.7.1.39
   ATP + L-Homoserine → ADP + H+ + O-Phospho-L-homoserine  (cytosol)
   Genes: cdc:CD196_1983 or hsw:Hsw_PA0101

16. O-Phospho-L-homoserine phospho-lyase (adding water) (rxn31088_c), EC 4.2.3.1, 4.2.99.2
   O-Phospho-L-homoserine + H2O → L-Threonine + Phosphate  (cytosol)
   Genes: cdc:CD196_1982 or bcg:BCG9842_B3356

17. L-Threonine:NAD+ oxidoreductase (rxn33043_c), EC 1.1.1.103
   NAD + L-Threonine ⇌ L-2-Amino-acetoacetate + NADH + H+  (cytosol)
   Genes: fek:C1H87_02770

18. Aspartate Kinase (rxn27724_c), EC 2.7.2.4
   ATP + L-Aspartate ⇌ ADP + 4-Phospho-L-aspartate  (cytosol)
   Genes: cdc:CD196_1185 or cdf:CD630_20540

19. L-O-Phosphoserine phosphohydrolase (rxn30983_c), EC 3.1.3.3
   phosphoserine + H2O → Phosphate + L-Serine  (cytosol)
   Genes: fpl:Ferp_0598 or pdc:CDIF630_02014

20. L-Serine Ammonia-Lyase (rxn32961_c), EC 4.2.1.13, 4.3.1.17, 4.3.1.19
   L-Serine → NH3 + Pyruvate  (cytosol)
   Genes: cdf:CD630_32220 or cdf:CD630_25140